One subsystem of AGORA2 Helicobacter pylori Hp H 45, a genome-scale metabolic model of Helicobacter pylori Hp H 45, version 2.01: 15 reactions and 8 genes.
Reactions are grouped by the subsystem they have in other AGORA2 strains.

reaction | equation | compartment | EC | gene rule | PMID
(S)-2-Aceto-2-hydroxybutanoate isomerase | (S)-2-Aceto-2-hydroxybutanoate <-> (R)-3-Hydroxy-3-methyl-2-oxopentanoate | cytoplasm | 1.1.1.86, 5.4.99.3 | WP_001207794.1 or AYS09_RS01130 or AYS09_RS01130 or WP_001207794.1 | -
(R)-2,3-Dihydroxy-3-methylpentanoate:NADP+ oxidoreductase | (R)-2,3-Dihydroxy-3-methylpentanoate + NADP+ <-> (R)-3-Hydroxy-3-methyl-2-oxopentanoate + H+ + NADPH | cytoplasm | 1.1.1.86 | AYS09_RS01130 or WP_001207794.1 or AYS09_RS01130 or WP_001207794.1 | -
acetolactate synthase | H+ + 2 Pyruvate -> (S)-2-Acetolactate + CO2 | cytoplasm | 2.2.1.6 | WP_000751002.1 | -
(S)-2-Acetolactate isomerase | (S)-2-Acetolactate <-> 2-Oxo-3-hydroxyisovalerate | cytoplasm | 5.4.99.3, 1.1.1.86 | 992050.3.235.peg | -
ketol-acid reductoisomerase (2,3-dihydroxy-3-methylbutanoate) | (R)-2,3-Dihydroxy-3-methylbutanoate + NADP+ <-> 2-Oxo-3-hydroxyisovalerate + H+ + NADPH | cytoplasm | 1.1.1.86 | 992050.3.235.peg | -
ketol-acid reductoisomerase (2,3-dihydroxy-3-methylbutanoate) | (R)-2,3-Dihydroxy-3-methylbutanoate + NADP+ <-> (S)-2-Acetolactate + H+ + NADPH | cytoplasm | 1.1.1.86 | 992050.3.235.peg | -
pyruvatethiamin diphosphate acetaldehydetransferase | H+ + Pyruvate + Thiamine diphosphate -> CO2 + Hydroxy ethyl Thiamin diphosphate | cytoplasm | 2.2.1.6 | WP_000751002.1 | -
Isoleucine Transaminase | 2-Oxoglutarate + L-isoleucine <-> 3-methyl-2-oxopentanoate + L-glutamate | cytoplasm | 2.6.1.42 | 992050.3.1400_18.peg | -
2-oxoisovalerate dehydrogenase (acylating; 3-methyl-2-oxopentanoate) | 3-methyl-2-oxopentanoate + CoA + NAD+ -> 2-methylbutanoyl-CoA(4-) + CO2 + NADH | cytoplasm | 1.2.1.25 | - | -
Leucine Transaminase | 2-Oxoglutarate + L-leucine <-> 4-methyl-2-oxopentanoate + L-glutamate | cytoplasm | 2.6.1.42, 2.6.1.6, 2.6.1.67 | 992050.3.1400_18.peg | -
2-oxoisovalerate dehydrogenase (acylating; 4-methyl-2-oxopentaoate) | 4-methyl-2-oxopentanoate + CoA + NAD+ <-> CO2 + Isovaleryl-CoA + NADH | cytoplasm | 1.2.1.25 | - | -
Valine Transaminase | 2-Oxoglutarate + L-valine <-> 3-methyl-2-oxobutanoate + L-glutamate | cytoplasm | 2.6.1.42, 2.6.1.6 | 992050.3.1400_18.peg | -
ketol-acid reductoisomerase (2-Acetolactate) | (S)-2-Aceto-2-hydroxybutanoate + H+ + NADPH <-> (R)-2,3-Dihydroxy-3-methylpentanoate + NADP+ | cytoplasm | 1.1.1.86 | 992050.3.235.peg | -
2-Methylacetyl-CoA thiolase | 2-methylacetoacetyl-CoA(4-) + CoA -> Acetyl-CoA + Propanoyl-CoA | cytoplasm | 2.3.1.16 | AYS09_RS03605 | -
3-oxoacid CoA-transferase (Succinyl-CoA: acetoacetate) | Acetoacetate + Succinyl-CoA <-> Acetoacetyl-CoA + Succinate | cytoplasm | 2.8.3.5 | AYS09_RS03615 or AYS09_RS03610 | -

Genes: AYS09_RS01130, WP_001207794.1, WP_000751002.1, 992050.3.235.peg, 992050.3.1400_18.peg, AYS09_RS03605, AYS09_RS03615, AYS09_RS03610

Subsystem: Valine, leucine, and isoleucine metabolism